Synthesis and degradation of ketone bodies in Pseudomonas putida KT2440
Subsystem of Pseudomonas_putida_KT2440_SEED_model (auz107/DS_Lab), a genome-scale metabolic model of Pseudomonas putida KT2440. It holds 3 reactions and 4 genes.
The model file names no subsystems; reactions are grouped by the subsystem or pathway that their identifiers have in BiGG, VMH, KEGG or MetaCyc, so a group may be only a fragment of its pathway.

1. (R)-3-Hydroxybutanoate:NAD+ oxidoreductase (rxn00992), EC 1.1.1.30
   NAD + (R)-3-Hydroxybutanoate ⇌ NADH + H+ + Acetoacetate  (cytosol)
   Genes: peg.3047

2. (S)-3-Hydroxy-3-methylglutaryl-CoA acetoacetate-lyase (rxn00991), EC 4.1.3.4
   HMG-CoA ⇌ Acetyl-CoA + Acetoacetate  (cytosol)
   Genes: peg.3507

3. Succinyl-CoA:3-oxo-acid CoA-transferase (rxn00290), EC 2.8.3.5
   Succinyl-CoA + Acetoacetate ⇌ Succinate + Acetoacetyl-CoA  (cytosol)
   Genes: peg.3096 and peg.3097